Cardiolipin Biosynthesis CL(i-14:0/18:0/22:0/25:0) (SMP0320610)

Organism: Mus musculus
Category: Metabolite Pathway / Metabolic

Summary
Cardiolipin (CL) is an important component of the inner mitochondrial membrane where it constitutes about 20% of the total lipid composition. It is essential for the optimal function of numerous enzymes that are involved in mitochondrial energy metabolism (Wikipedia). Cardiolipin biosynthesis occurs mainly in the mitochondria, but there also exists an alternative synthesis route for CDP-diacylglycerol that takes place in the endoplasmic reticulum. This second route may supplement this pathway. All membrane-localized enzymes are coloured dark green in the image. First, dihydroxyacetone phosphate (or glycerone phosphate) from glycolysis is used by the cytosolic enzyme glycerol-3-phosphate dehydrogenase [NAD(+)] to synthesize sn-glycerol 3-phosphate. Second, the mitochondrial outer membrane enzyme glycerol-3-phosphate acyltransferase esterifies an acyl-group to the sn-1 position of sn-glycerol 3-phosphate to form 1-acyl-sn-glycerol 3-phosphate (lysophosphatidic acid or LPA). Third, the enzyme 1-acyl-sn-glycerol-3-phosphate acyltransferase converts LPA into phosphatidic acid (PA or 1,2-diacyl-sn-glycerol 3-phosphate) by esterifying an acyl-group to the sn-2 position of the glycerol backbone. PA is then transferred to the inner mitochondrial membrane to continue cardiolipin synthesis. Fourth, magnesium-dependent phosphatidate cytidylyltransferase catalyzes the conversion of PA into CDP-diacylglycerol. Fifth, CDP-diacylglycerol--glycerol-3-phosphate 3-phosphatidyltransferase synthesizes phosphatidylglycerophosphate (PGP). Sixth, phosphatidylglycerophosphatase and protein-tyrosine phosphatase dephosphorylates PGP to form phosphatidylglycerol (PG). Last, cardiolipin synthase catalyzes the synthesis of cardiolipin by transferring a phosphatidyl group from a second CDP-diacylglycerol to PG. It requires a divalent metal cation cofactor.

References
PMID 3027100, PMID 3755721, PMID 3015943, PMID 1721057, PMID 16682971, PMID 16141072